Citrate cycle (TCA cycle) - Brucella canis Oliveri
KEGG pathway bol00020
Organism: Brucella canis Oliveri (Prokaryotes > Bacteria > Alphaproteobacteria > Brucella)
The steps and any description are KEGG's general ones. This genome's genes are matched to them by orthology.
Class: Metabolism > Carbohydrate metabolism

The citrate cycle (TCA cycle, Krebs cycle) is an important aerobic pathway for the final steps of the oxidation of carbohydrates and fatty acids. The cycle starts with acetyl-CoA, the activated form of acetate, derived from glycolysis and pyruvate oxidation for carbohydrates and from beta oxidation of fatty acids. The two-carbon acetyl group in acetyl-CoA is transferred to the four-carbon compound of oxaloacetate to form the six-carbon compound of citrate. In a series of reactions two carbons in citrate are oxidized to CO2 and the reaction pathway supplies NADH for use in the oxidative phosphorylation and other metabolic processes. The pathway also supplies important precursor metabolites including 2-oxoglutarate. At the end of the cycle the remaining four-carbon part is transformed back to oxaloacetate. According to the genome sequence data, many organisms seem to lack genes for the full cycle, but contain genes for specific segments.

## Citrate cycle (TCA cycle, Krebs cycle) (module M00009, complete in this genome)
(1) Acetyl-CoA + Oxaloacetate <=> Citrate. Citrate + CoA <=> Acetyl-CoA + H2O + Oxaloacetate (R00351, EC 2.3.3.1). Catalysed by citrate synthase: gltA (BCOUA_I1148).
(2) Citrate <=> Isocitrate. Citrate <=> cis-Aconitate + H2O (R01325, EC 4.2.1.3). Catalysed by aconitate hydratase A / 2-methylisocitrate dehydratase: acnA (BCOUA_I0093). Then: Isocitrate <=> cis-Aconitate + H2O (R01900, EC 4.2.1.3). Catalysed by aconitate hydratase A / 2-methylisocitrate dehydratase: acnA. Alternatively: Citrate <=> Isocitrate (R01324, EC 4.2.1.3). Catalysed by aconitate hydratase A / 2-methylisocitrate dehydratase: acnA.
(3) Isocitrate => 2-Oxoglutarate. Isocitrate + NADP+ <=> Oxalosuccinate + NADPH + H+ (R01899, EC 1.1.1.42). Catalysed by isocitrate dehydrogenase: BCOUA_I1199. Then: Oxalosuccinate <=> 2-Oxoglutarate + CO2 (R00268, EC 1.1.1.42). Catalysed by isocitrate dehydrogenase: BCOUA_I1199. Alternatively: Isocitrate + NADP+ <=> 2-Oxoglutarate + CO2 + NADPH + H+ (R00267, EC 1.1.1.42). Catalysed by isocitrate dehydrogenase: BCOUA_I1199.
(4) 2-Oxoglutarate + Enzyme N6-(lipoyl)lysine => [Dihydrolipoyllysine-residue succinyltransferase] S-succinyldihydrolipoyllysine. 2-Oxoglutarate + Thiamin diphosphate <=> 3-Carboxy-1-hydroxypropyl-ThPP + CO2 (R00621, EC 1.2.4.2). Catalysed by 2-oxoglutarate dehydrogenase E1 component: sucA (BCOUA_I1923). Then: 3-Carboxy-1-hydroxypropyl-ThPP + Enzyme N6-(lipoyl)lysine <=> [Dihydrolipoyllysine-residue succinyltransferase] S-succinyldihydrolipoyllysine + Thiamin diphosphate (R03316, EC 1.2.4.2). Catalysed by 2-oxoglutarate dehydrogenase E1 component: sucA. Alternatively: 2-Oxoglutarate + Enzyme N6-(lipoyl)lysine <=> [Dihydrolipoyllysine-residue succinyltransferase] S-succinyldihydrolipoyllysine + CO2 (R01700, EC 1.2.4.2). Catalysed by 2-oxoglutarate dehydrogenase E1 component: sucA.
(5) [Dihydrolipoyllysine-residue succinyltransferase] S-succinyldihydrolipoyllysine <=> Succinyl-CoA + Enzyme N6-(dihydrolipoyl)lysine. Succinyl-CoA + Enzyme N6-(dihydrolipoyl)lysine <=> CoA + [Dihydrolipoyllysine-residue succinyltransferase] S-succinyldihydrolipoyllysine (R02570, EC 2.3.1.61). Catalysed by 2-oxoglutarate dehydrogenase E2 component (dihydrolipoamide succinyltransferase): sucB (BCOUA_I1922).
(6) Enzyme N6-(dihydrolipoyl)lysine <=> Enzyme N6-(lipoyl)lysine. Enzyme N6-(dihydrolipoyl)lysine + NAD+ <=> Enzyme N6-(lipoyl)lysine + NADH + H+ (R07618, EC 1.8.1.4). Catalysed by dihydrolipoyl dehydrogenase: lpdA-1 (BCOUA_I1126), lpdA-2 (BCOUA_I1918), lpdA-3 (BCOUA_II0527).
(7) Succinyl-CoA <=> Succinate. ATP + Succinate + CoA <=> ADP + Orthophosphate + Succinyl-CoA (R00405, EC 6.2.1.5). Catalysed by succinyl-CoA synthetase alpha subunit: sucD (BCOUA_I1925); succinyl-CoA synthetase beta subunit: sucC (BCOUA_I1926). Alternatively: Succinyl-CoA + Acetate <=> Acetyl-CoA + Succinate (R10343, EC 2.8.3.18). Catalysed by succinyl-CoA:acetate CoA-transferase: BCOUA_I1058.
(8) Succinate <=> Fumarate. Quinone + Succinate <=> Hydroquinone + Fumarate (R02164, EC 1.3.5.1). Catalysed by succinate dehydrogenase flavoprotein subunit: sdhA (BCOUA_I1902); succinate dehydrogenase iron-sulfur subunit: sdhB (BCOUA_I1901); succinate dehydrogenase cytochrome b subunit: sdhC (BCOUA_I1904); succinate dehydrogenase membrane anchor subunit: BCOUA_I1903.
(9) Fumarate <=> (S)-Malate. (S)-Malate <=> Fumarate + H2O (R01082, EC 4.2.1.2). Catalysed by fumarate hydratase, class I: fumB (BCOUA_I0961); fumarate hydratase, class II: fumC (BCOUA_II0192).
(10) (S)-Malate <=> Oxaloacetate. (S)-Malate + NAD+ <=> Oxaloacetate + NADH + H+ (R00342, EC 1.1.1.37). Catalysed by malate dehydrogenase: mdh (BCOUA_I1927).

## Pyruvate oxidation, pyruvate => acetyl-CoA (module M00307, complete in this genome)
(1) Pyruvate + Thiamin diphosphate => 2-(alpha-Hydroxyethyl)thiamine diphosphate. Pyruvate + Thiamin diphosphate <=> 2-(alpha-Hydroxyethyl)thiamine diphosphate + CO2 (R00014, EC 1.2.4.1). Catalysed by pyruvate dehydrogenase E1 component subunit alpha: pdhA (BCOUA_I1129); pyruvate dehydrogenase E1 component subunit beta: pdhB (BCOUA_I1128).
(2) 2-(alpha-Hydroxyethyl)thiamine diphosphate + Enzyme N6-(lipoyl)lysine <=> [Dihydrolipoyllysine-residue acetyltransferase] S-acetyldihydrolipoyllysine + Thiamin diphosphate (R03270, EC 1.2.4.1). Catalysed by pyruvate dehydrogenase E1 component subunit alpha: pdhA; pyruvate dehydrogenase E1 component subunit beta: pdhB.
(3) [Dihydrolipoyllysine-residue acetyltransferase] S-acetyldihydrolipoyllysine <=> Acetyl-CoA + Enzyme N6-(dihydrolipoyl)lysine. Acetyl-CoA + Enzyme N6-(dihydrolipoyl)lysine <=> CoA + [Dihydrolipoyllysine-residue acetyltransferase] S-acetyldihydrolipoyllysine (R02569, EC 2.3.1.12). Catalysed by pyruvate dehydrogenase E2 component (dihydrolipoyllysine-residue acetyltransferase): aceF (BCOUA_I1127), BCOUA_II0033.
  Alternative to steps 1-3: Pyruvate => Acetyl-CoA. Pyruvate + CoA + NAD+ <=> Acetyl-CoA + CO2 + NADH + H+ (R00209, EC 1.2.1.104). Catalysed by pyruvate dehydrogenase E1 component subunit alpha: pdhA; pyruvate dehydrogenase E1 component subunit beta: pdhB; dihydrolipoyl dehydrogenase: lpdA-1, lpdA-2, lpdA-3; pyruvate dehydrogenase E2 component (dihydrolipoyllysine-residue acetyltransferase): aceF, BCOUA_II0033.
(4) Enzyme N6-(dihydrolipoyl)lysine <=> Enzyme N6-(lipoyl)lysine. Reaction R07618 (lpdA-1, lpdA-2, lpdA-3), as in step 6 of module M00009.

## Further reactions
  Oxaloacetate => Phosphoenolpyruvate. ATP + Oxaloacetate <=> ADP + Phosphoenolpyruvate + CO2 (R00341, EC 4.1.1.49). Catalysed by phosphoenolpyruvate carboxykinase (ATP): pckA (BCOUA_I2089).
  Pyruvate => Oxaloacetate. ATP + Pyruvate + HCO3- <=> ADP + Orthophosphate + Oxaloacetate (R00344, EC 6.4.1.1). Catalysed by pyruvate carboxylase: pyc (BCOUA_I1781).

## Compounds on the reference map, across all species
Pyruvate; Acetyl-CoA; 2-Oxoglutarate; Oxaloacetate; Succinate; Thiamin diphosphate; Phosphoenolpyruvate; Succinyl-CoA; Fumarate; (S)-Malate; Citrate; Isocitrate; cis-Aconitate; 2-(alpha-Hydroxyethyl)thiamine diphosphate; Oxalosuccinate; 3-Carboxy-1-hydroxypropyl-ThPP; Enzyme N6-(lipoyl)lysine; Enzyme N6-(dihydrolipoyl)lysine; [Dihydrolipoyllysine-residue succinyltransferase] S-succinyldihydrolipoyllysine; [Dihydrolipoyllysine-residue acetyltransferase] S-acetyldihydrolipoyllysine

## Modules complete in this genome
  Citrate cycle, first carbon oxidation, oxaloacetate => 2-oxoglutarate (M00010)
  Citrate cycle, second carbon oxidation, 2-oxoglutarate => oxaloacetate (M00011)
  Gluconeogenesis, oxaloacetate => fructose-6P (M00003)
  Citrate cycle (TCA cycle, Krebs cycle) (M00009)
  Pyruvate oxidation, pyruvate => acetyl-CoA (M00307)

## Related pathways
  Glycolysis / Gluconeogenesis; Ascorbate and aldarate metabolism; Fatty acid biosynthesis; Fatty acid degradation; Oxidative phosphorylation; Arginine biosynthesis; Alanine, aspartate and glutamate metabolism; Valine, leucine and isoleucine degradation; Tyrosine metabolism; D-Amino acid metabolism; Glyoxylate and dicarboxylate metabolism
